# C5-Branched dibasic acid metabolism - Mycobacterium sp. KMS
KEGG pathway mkm00660
Organism: Mycobacterium sp. KMS (Prokaryotes > Bacteria > Actinomycetota > Mycobacterium)
The steps and any description are KEGG's general ones. This genome's genes are matched to them by orthology.
Class: Metabolism > Carbohydrate metabolism

Isoleucine biosynthesis, pyruvate => 2-oxobutanoate (module M00535, partly present):
1) Pyruvate => (R)-2-Methylmalate. Reaction R07399. No gene is listed for this step.
2) (R)-2-Methylmalate <=> 2-Methylmaleate. (R)-2-Methylmalate <=> 2-Methylmaleate + H2O (R03896, EC 4.2.1.35). Catalysed by 3-isopropylmalate/(R)-2-methylmalate dehydratase large subunit: Mkms_1967; 3-isopropylmalate/(R)-2-methylmalate dehydratase small subunit: Mkms_1968.
3) 2-Methylmaleate <=> D-erythro-3-Methylmalate. 2-Methylmaleate + H2O <=> D-erythro-3-Methylmalate (R03898, EC 4.2.1.35). Catalysed by 3-isopropylmalate/(R)-2-methylmalate dehydratase large subunit: Mkms_1967; 3-isopropylmalate/(R)-2-methylmalate dehydratase small subunit: Mkms_1968.
4) D-erythro-3-Methylmalate <=> 2-Oxobutanoate. 2-Oxobutanoate + CO2 + NADH + H+ <=> D-erythro-3-Methylmalate + NAD+ (R00994, EC 1.1.1.85). Catalysed by 3-isopropylmalate dehydrogenase: Mkms_1957, Mkms_2617.

Further reactions:
- Pyruvate => (S)-2-Acetolactate. (S)-2-Acetolactate + CO2 <=> 2 Pyruvate (R00226, EC 2.2.1.6). Catalysed by acetolactate synthase I/II/III large subunit: Mkms_1952, Mkms_2982, Mkms_4483; acetolactate synthase I/III small subunit: Mkms_1953.
- Itaconate <=> Itaconyl-CoA. ATP + Itaconate + CoA <=> ADP + Orthophosphate + Itaconyl-CoA (R02404, EC 6.2.1.5). Catalysed by succinyl-CoA synthetase alpha subunit: Mkms_4412; succinyl-CoA synthetase beta subunit: Mkms_4413.
- Itaconyl-CoA <=> Itaconate. Succinyl-CoA + Itaconate <=> Succinate + Itaconyl-CoA (R02407, EC 2.8.3.-). Catalysed by itaconate CoA-transferase: Mkms_3815.
- (S)-2-Methylmalate <=> (3S)-Citramalyl-CoA. Succinyl-CoA + (S)-2-Methylmalate <=> Succinate + (3S)-Citramalyl-CoA (R03154, EC 2.8.3.22). Catalysed by itaconate CoA-transferase: Mkms_3815.
